One subsystem of Results_151012_ethanol_0.25_iMM904_NADcorrected_1127_FTHFLm_YPEtoh_g_m_n_c (tlawrence3/Tasmanian-Devil), a genome-scale metabolic model of Saccharomyces cerevisiae S288C: 3 reactions and 4 genes.
The model file names no subsystems; reactions are grouped by the subsystem or pathway that their identifiers have in BiGG, VMH, KEGG or MetaCyc, so a group may be only a fragment of its pathway.

1. D sorbitol reductase, EC 1.1.1.19, 1.1.1.2, 1.1.1.21
   D_Glucose → D_Sorbitol  (cytosol)
   Genes: GRE3 [YHR104W]

2. Fructose 2 6 bisphosphate 2 phosphatase, EC 3.1.3.46
   D Fructose 2 6 bisphosphate → D Fructose 6 phosphate  (cytosol)
   Genes: FBP26 [YJL155C]

3. 6 phosphofructo 2 kinase, EC 2.7.1.105
   D Fructose 6 phosphate → D Fructose 2 6 bisphosphate  (cytosol)
   Genes: PFK26 [YIL107C] or PFK27 [YOL136C]

Genes: FBP26, PFK26, PFK27, GRE3

Subsystem: Fructose and mannose metabolism